One subsystem of P3_G12 (Mvgnu/glyclact), a genome-scale metabolic model of an organism or community that the file does not name: 9 reactions and 16 genes.
The model file names no subsystems; reactions are grouped by the subsystem or pathway that their identifiers have in BiGG, VMH, KEGG or MetaCyc, so a group may be only a fragment of its pathway.

reaction | equation | compartment | EC | gene rule | PMID
Alanyl aminopeptidase (cys-gly) | Cys Gly + H2O => L-Cysteine + Glycine | cytosol | 3.4.11.1, 3.4.11.2, 3.4.11.23, 3.4.13.-, 3.4.13.18 | LHLLFIHP_01281 or LHLLFIHP_01432 or (LHLLFIHP_01417 and LHLLFIHP_01786 and LHLLFIHP_01849) | -
Cysteine Desulfhydrase | L-Cysteine + H2O => Hydrogen sulfide + Ammonium + Pyruvate | cytosol | 4.4.1.1, 4.4.1.28, 4.4.1.8 | LHLLFIHP_00530 or LHLLFIHP_01398 or LHLLFIHP_02473 | -
Cysteine synthase | O-Acetyl-L-serine + Hydrogen sulfide => Acetate + L-Cysteine + H+ | cytosol | 2.5.1.47, 2.5.1.65 | LHLLFIHP_00980 or LHLLFIHP_03201 | -
D-cysteine desulfhydrase | D-Cysteine + H2O => Hydrogen sulfide + Ammonium + Pyruvate | cytosol | 4.4.1.15 | LHLLFIHP_02473 | -
Sulfate adenyltransferase | ATP + GTP + H2O + Sulfate => Adenosine 5'-phosphosulfate + GDP + Phosphate + Diphosphate | cytosol | 2.7.7.4 | LHLLFIHP_01914 | -
Adenylyl-sulfate kinase | Adenosine 5'-phosphosulfate + ATP => ADP + H+ + 3'-Phosphoadenylyl sulfate | cytosol | 2.7.1.25 | LHLLFIHP_01914 | -
Phosphoadenylyl-sulfate reductase (thioredoxin) | 3'-Phosphoadenylyl sulfate + Reduced thioredoxin => 2 H+ + Adenosine 3',5'-bisphosphate + Sulfite + Oxidized thioredoxin | cytosol | 1.8.4.8 | LHLLFIHP_00965 or LHLLFIHP_01916 or LHLLFIHP_03407 or LHLLFIHP_03444 | -
Serine O-acetyltransferase | Acetyl-CoA + L-Serine <=> O-Acetyl-L-serine + CoA | cytosol | 2.3.1.30 | LHLLFIHP_00981 | -
Cysteine synthase  Thiosulfate | O-Acetyl-L-serine + Reduced thioredoxin + Thiosulfate => Acetate + L-Cysteine + H+ + Sulfite + Oxidized thioredoxin | cytosol | 2.5.1.47, 2.5.1.49, 4.2.99.8 | - | -

Subsystem: Cysteine Metabolism